A KEGG organism pathway
Organism: Corynebacterium pseudotuberculosis P54B96 (Prokaryotes > Bacteria > Actinomycetota > Corynebacterium)
Genes are placed on KEGG's reference pathway by orthology. The organism may not use every step.

[Reaction sequence 1]
(1) L-Aspartate => 4-Phospho-L-aspartate. ATP + L-Aspartate <=> ADP + 4-Phospho-L-aspartate (R00480, EC 2.7.2.4). Catalysed by aspartate kinase: lysC (CpP54B96_0174).
(2) 4-Phospho-L-aspartate => L-Aspartate 4-semialdehyde. L-Aspartate 4-semialdehyde + Orthophosphate + NADP+ <=> 4-Phospho-L-aspartate + NADPH + H+ (R02291, EC 1.2.1.11). Catalysed by aspartate-semialdehyde dehydrogenase: asd (CpP54B96_0176).
(3) L-Aspartate 4-semialdehyde => (2S,4S)-4-Hydroxy-2,3,4,5-tetrahydrodipicolinate. L-Aspartate 4-semialdehyde + Pyruvate <=> (2S,4S)-4-Hydroxy-2,3,4,5-tetrahydrodipicolinate + H2O (R10147, EC 4.3.3.7). Catalysed by 4-hydroxy-tetrahydrodipicolinate synthase: dapA (CpP54B96_1287), dapA1 (CpP54B96_1664), nanL (CpP54B96_2102).
(4) (2S,4S)-4-Hydroxy-2,3,4,5-tetrahydrodipicolinate => 2,3,4,5-Tetrahydrodipicolinate. 2,3,4,5-Tetrahydrodipicolinate + NAD+ + H2O <=> (2S,4S)-4-Hydroxy-2,3,4,5-tetrahydrodipicolinate + NADH + H+ (R04198, EC 1.17.1.8). Catalysed by 4-hydroxy-tetrahydrodipicolinate reductase: dapB (CpP54B96_1289). Alternatively: 2,3,4,5-Tetrahydrodipicolinate + NADP+ + H2O <=> (2S,4S)-4-Hydroxy-2,3,4,5-tetrahydrodipicolinate + NADPH + H+ (R04199, EC 1.17.1.8). Catalysed by 4-hydroxy-tetrahydrodipicolinate reductase: dapB.
(5) 2,3,4,5-Tetrahydrodipicolinate => N-Succinyl-2-L-amino-6-oxoheptanedioate. Succinyl-CoA + 2,3,4,5-Tetrahydrodipicolinate + H2O <=> CoA + N-Succinyl-2-L-amino-6-oxoheptanedioate (R04365, EC 2.3.1.117). Catalysed by 2,3,4,5-tetrahydropyridine-2,6-dicarboxylate N-succinyltransferase: dapD (CpP54B96_0787), dapD1 (CpP54B96_0789).
(6) N-Succinyl-2-L-amino-6-oxoheptanedioate <=> N-Succinyl-LL-2,6-diaminoheptanedioate. N-Succinyl-LL-2,6-diaminoheptanedioate + 2-Oxoglutarate <=> N-Succinyl-2-L-amino-6-oxoheptanedioate + L-Glutamate (R04475, EC 2.6.1.17). Catalysed by acetylornithine/N-succinyldiaminopimelate aminotransferase: argD (CpP54B96_0966).
(7) N-Succinyl-LL-2,6-diaminoheptanedioate => LL-2,6-Diaminoheptanedioate. N-Succinyl-LL-2,6-diaminoheptanedioate + H2O <=> Succinate + LL-2,6-Diaminoheptanedioate (R02734, EC 3.5.1.18). Catalysed by succinyl-diaminopimelate desuccinylase: dapE (CpP54B96_0790).
(8) LL-2,6-Diaminoheptanedioate <=> meso-2,6-Diaminoheptanedioate (R02735, EC 5.1.1.7). Catalysed by diaminopimelate epimerase: dapF (CpP54B96_1264).
(9) meso-2,6-Diaminoheptanedioate => L-Lysine. meso-2,6-Diaminoheptanedioate <=> L-Lysine + CO2 (R00451, EC 4.1.1.20). Catalysed by diaminopimelate decarboxylase: lysA (CpP54B96_0843), lysA (CpP54B96_0631).

[Further reactions]
meso-2,6-Diaminoheptanedioate => UDP-N-acetylmuramoyl-L-alanyl-gamma-D-glutamyl-meso-2,6-diaminopimelate. ATP + UDP-N-acetylmuramoyl-L-alanyl-D-glutamate + meso-2,6-Diaminoheptanedioate <=> ADP + Orthophosphate + UDP-N-acetylmuramoyl-L-alanyl-gamma-D-glutamyl-meso-2,6-diaminopimelate (R02788, EC 6.3.2.13). Catalysed by UDP-N-acetylmuramoyl-L-alanyl-D-glutamate--2,6-diaminopimelate ligase: murE (CpP54B96_1419).
UDP-N-acetylmuramoyl-L-alanyl-gamma-D-glutamyl-meso-2,6-diaminopimelate => UDP-N-acetylmuramoyl-L-alanyl-D-glutamyl-6-carboxy-L-lysyl-D-alanyl-D-alanine. ATP + UDP-N-acetylmuramoyl-L-alanyl-gamma-D-glutamyl-meso-2,6-diaminopimelate + D-Alanyl-D-alanine <=> ADP + Orthophosphate + UDP-N-acetylmuramoyl-L-alanyl-D-glutamyl-6-carboxy-L-lysyl-D-alanyl-D-alanine (R04617, EC 6.3.2.10). Catalysed by UDP-N-acetylmuramoyl-tripeptide--D-alanyl-D-alanine ligase: murF (CpP54B96_1418).
L-Homoserine <=> L-Aspartate 4-semialdehyde. L-Homoserine + NAD+ <=> L-Aspartate 4-semialdehyde + NADH + H+ (R01773, EC 1.1.1.3). Catalysed by homoserine dehydrogenase: thrA (CpP54B96_0844).
L-Homoserine <=> L-Aspartate 4-semialdehyde. L-Homoserine + NADP+ <=> L-Aspartate 4-semialdehyde + NADPH + H+ (R01775, EC 1.1.1.3). Catalysed by homoserine dehydrogenase: thrA.

This pathway is Lysine biosynthesis - Corynebacterium pseudotuberculosis P54B96.
KEGG pathway cpp00300
Class: Metabolism > Amino acid metabolism

[Modules complete in this genome]
Lysine biosynthesis, succinyl-DAP pathway, aspartate => lysine (M00016)
